A KEGG organism pathway
Organism: Helicobacter pylori Rif2 (Prokaryotes > Bacteria > Campylobacterota > Helicobacter)
Derived from the reference map by orthology, which does not show that the pathway is active here.
Only part of this genome's gene assignments is listed here.

## Reaction sequence 1
1. Pantothenate => D-4'-Phosphopantothenate. ATP + Pantothenate <=> ADP + D-4'-Phosphopantothenate (R03018, EC 2.7.1.33). Catalysed by type III pantothenate kinase: C730_04425.
2. D-4'-Phosphopantothenate => (R)-4'-Phosphopantothenoyl-L-cysteine. CTP + D-4'-Phosphopantothenate + L-Cysteine <=> CMP + Diphosphate + (R)-4'-Phosphopantothenoyl-L-cysteine (R04231, EC 6.3.2.5). Catalysed by phosphopantothenoylcysteine decarboxylase / phosphopantothenate---cysteine ligase: C730_04320.
3. (R)-4'-Phosphopantothenoyl-L-cysteine => Pantetheine 4'-phosphate. (R)-4'-Phosphopantothenoyl-L-cysteine <=> Pantetheine 4'-phosphate + CO2 (R03269, EC 4.1.1.36). Catalysed by phosphopantothenoylcysteine decarboxylase / phosphopantothenate---cysteine ligase: C730_04320.
4. Pantetheine 4'-phosphate <=> Dephospho-CoA. ATP + Pantetheine 4'-phosphate <=> Diphosphate + Dephospho-CoA (R03035, EC 2.7.7.3). Catalysed by pantetheine-phosphate adenylyltransferase: coaD (C730_07640).
5. Dephospho-CoA => CoA. ATP + Dephospho-CoA <=> ADP + CoA (R00130, EC 2.7.1.24). Catalysed by dephospho-CoA kinase: coaE (C730_04270).

## Reaction sequence 2 (genes listed for only part of it)
1. L-Valine <=> 3-Methyl-2-oxobutanoic acid. L-Valine + 2-Oxoglutarate <=> 3-Methyl-2-oxobutanoic acid + L-Glutamate (R01214, EC 2.6.1.42). Catalysed by branched-chain amino acid aminotransferase: C730_07605.
2. 3-Methyl-2-oxobutanoic acid => 2-Dehydropantoate. 5,10-Methylenetetrahydrofolate + 3-Methyl-2-oxobutanoic acid + H2O <=> Tetrahydrofolate + 2-Dehydropantoate (R01226, EC 2.1.2.11). Catalysed by 3-methyl-2-oxobutanoate hydroxymethyltransferase: panB (C730_05470).
3. 2-Dehydropantoate <=> (R)-Pantoate. Reaction R02472.
4. New starting compound: L-Aspartate => beta-Alanine. L-Aspartate <=> beta-Alanine + CO2 (R00489, EC 4.1.1.11). Catalysed by aspartate 1-decarboxylase: C730_00160.
5. (R)-Pantoate + beta-Alanine => Pantothenate. ATP + (R)-Pantoate + beta-Alanine <=> AMP + Diphosphate + Pantothenate (R02473, EC 6.3.2.1). Catalysed by pantoate--beta-alanine ligase: panC (C730_00030).

## Further reactions
* CoA + Apo-[acyl-carrier protein] => Acyl-carrier protein + Adenosine 3',5'-bisphosphate. CoA + Apo-[acyl-carrier protein] <=> Adenosine 3',5'-bisphosphate + Acyl-carrier protein (R01625, EC 2.7.8.7). Catalysed by holo-[acyl-carrier protein] synthase: acpS (C730_04150).
* (S)-2-Acetolactate => (R)-2,3-Dihydroxy-3-methylbutanoate. (R)-2,3-Dihydroxy-3-methylbutanoate + NADP+ <=> (S)-2-Acetolactate + NADPH + H+ (R04439, EC 1.1.1.86). Catalysed by ketol-acid reductoisomerase: C730_01670.
* Pantetheine => Pantetheine 4'-phosphate. ATP + Pantetheine <=> ADP + Pantetheine 4'-phosphate (R02971, EC 2.7.1.33). Catalysed by type III pantothenate kinase: C730_04425.
* N-((R)-Pantothenoyl)-L-cysteine => (R)-4'-Phosphopantothenoyl-L-cysteine. ATP + N-((R)-Pantothenoyl)-L-cysteine <=> ADP + (R)-4'-Phosphopantothenoyl-L-cysteine (R04391, EC 2.7.1.33). Catalysed by type III pantothenate kinase: C730_04425.

Name of this pathway: Pantothenate and CoA biosynthesis - Helicobacter pylori Rif2
KEGG pathway hei00770
Class: Metabolism > Metabolism of cofactors and vitamins

## Modules complete in this genome
* Coenzyme A biosynthesis, pantothenate => CoA (M00120)
